Negativibacillus_faecipullorum_corn_gapFilled_adapted (ParkinsonLab/Chicken_microbiome): dimethyl sulfide biosynthesis from methionine
Organism: an organism or community that the file does not name
4 reactions and 1 gene.

1. L-methionine methanethiol-lyase (deaminating;2-oxobutanoate-forming) (rxn00456_c0), EC 4.4.1.11
   H2O + L-Methionine -> NH3 + MTTL + 2-Oxobutyrate  (cytosol)
   Genes: k141_620_1596_346

2. Selenomethionine methanethiol-lyase (deaminating) (rxn03263_c0), EC 4.4.1.11
   H2O + Selenomethionine <-> NH3 + 2-Oxobutyrate + Methaneselenol  (cytosol)
   Genes: k141_620_1596_346

3. L-methionine methanethiol-lyase (rxn14359_c0), EC 4.4.1.11
   L-Methionine <-> MTTL + 2-Aminobut-2-enoate  (cytosol)
   Genes: k141_620_1596_346

4. 2-Aminobut-2-enoate aminohydrolase (spontaneous) (rxn14167_c0), EC 4.4.1.11
   H2O + 2-Aminobut-2-enoate -> NH3 + 2-Oxobutyrate  (cytosol)
   Genes: k141_620_1596_346